One subsystem of m9-EX_sbt__D_e:10.0-EX_arg__L_e:10.0Context_Model (extrevaro/e-merlin), a genome-scale metabolic model of Escherichia coli str. K-12 substr. MG1655: 169 reactions and 145 genes (part 2 of 2).
The model file names no subsystems; reactions are grouped by the subsystem or pathway that their identifiers have in BiGG, VMH, KEGG or MetaCyc, so a group may be only a fragment of its pathway.

reaction | equation | compartment | EC | gene rule | PMID
Maltose transport via ABC system (periplasm) | ATP C10H12N5O13P3 [cytosol] + H2O [cytosol] + Maltose C12H22O11 [periplasm] -> ADP C10H12N5O10P2 [cytosol] + Maltose C12H22O11 [cytosol] + H+ [cytosol] + Phosphate [cytosol] | several | 3.6.3.19 | malG [b4032] and malF [b4033] and malE [b4034] and malK [b4035] | -
Malate transport via proton symport (2 H) (periplasm) | 2 H+ [periplasm] + L-Malate [periplasm] -> L-Malate [cytosol] + 2 H+ [cytosol] | several | - | dctA [b3528] | -
Malate transport via proton symport (3 H) (periplasm) | 3 H+ [periplasm] + L-Malate [periplasm] -> L-Malate [cytosol] + 3 H+ [cytosol] | several | - | dcuB [b4123] or dcuA [b4138] | -
Mannose-6-phosphate transport via phosphate antiport (periplasm) | 2 Phosphate [cytosol] + D-Mannose 6-phosphate [periplasm] -> D-Mannose 6-phosphate [cytosol] + 2 Phosphate [periplasm] | several | - | uhpT [b3666] | -
L-methionine transport via ABC system (periplasm) | ATP C10H12N5O13P3 [cytosol] + H2O [cytosol] + L-Methionine [periplasm] -> ADP C10H12N5O10P2 [cytosol] + H+ [cytosol] + L-Methionine [cytosol] + Phosphate [cytosol] | several | - | metQ [b0197] and metI [b0198] and metN [b0199] | -
Orotate transport via proton symport (2 H) (periplasm) | 2 H+ [periplasm] + Orotate C5H3N2O4 [periplasm] -> 2 H+ [cytosol] + Orotate C5H3N2O4 [cytosol] | several | - | dctA [b3528] | -
Phosphatidate transport via ABC system (n-C12:0, periplasm) | ATP C10H12N5O13P3 [cytosol] + H2O [cytosol] + 1,2-didodecanoyl-sn-glycerol 3-phosphate [cytosol] -> ADP C10H12N5O10P2 [cytosol] + H+ [cytosol] + Phosphate [cytosol] + 1,2-didodecanoyl-sn-glycerol 3-phosphate [periplasm] | several | - | msbA [b0914] | -
Phosphatidate transport via ABC system (n-C14:0, periplasm) | ATP C10H12N5O13P3 [cytosol] + H2O [cytosol] + 1,2-ditetradecanoyl-sn-glycerol 3-phosphate [cytosol] -> ADP C10H12N5O10P2 [cytosol] + H+ [cytosol] + Phosphate [cytosol] + 1,2-ditetradecanoyl-sn-glycerol 3-phosphate [periplasm] | several | - | msbA [b0914] | -
Phosphatidate transport via ABC system (n-C14:1, periplasm) | ATP C10H12N5O13P3 [cytosol] + H2O [cytosol] + 1,2-ditetradec-7-enoyl-sn-glycerol 3-phosphate [cytosol] -> ADP C10H12N5O10P2 [cytosol] + H+ [cytosol] + Phosphate [cytosol] + 1,2-ditetradec-7-enoyl-sn-glycerol 3-phosphate [periplasm] | several | - | msbA [b0914] | -
Phosphatidate transport via ABC system (n-C16:0, periplasm) | ATP C10H12N5O13P3 [cytosol] + H2O [cytosol] + 1,2-dihexadecanoyl-sn-glycerol 3-phosphate [cytosol] -> ADP C10H12N5O10P2 [cytosol] + H+ [cytosol] + Phosphate [cytosol] + 1,2-dihexadecanoyl-sn-glycerol 3-phosphate [periplasm] | several | - | msbA [b0914] | -
Phosphatidate transport via ABC system (n-C16:1, periplasm) | ATP C10H12N5O13P3 [cytosol] + H2O [cytosol] + 1,2-dihexadec-9-enoyl-sn-glycerol 3-phosphate [cytosol] -> ADP C10H12N5O10P2 [cytosol] + H+ [cytosol] + Phosphate [cytosol] + 1,2-dihexadec-9-enoyl-sn-glycerol 3-phosphate [periplasm] | several | - | msbA [b0914] | -
Phosphatidate transport via ABC system (n-C18:0, periplasm) | ATP C10H12N5O13P3 [cytosol] + H2O [cytosol] + 1,2-dioctadecanoyl-sn-glycerol 3-phosphate [cytosol] -> ADP C10H12N5O10P2 [cytosol] + H+ [cytosol] + Phosphate [cytosol] + 1,2-dioctadecanoyl-sn-glycerol 3-phosphate [periplasm] | several | - | msbA [b0914] | -
Phosphatidate transport via ABC system (n-C18:1, periplasm) | ATP C10H12N5O13P3 [cytosol] + H2O [cytosol] + 1,2-dioctadec-11-enoyl-sn-glycerol 3-phosphate [cytosol] -> ADP C10H12N5O10P2 [cytosol] + H+ [cytosol] + Phosphate [cytosol] + 1,2-dioctadec-11-enoyl-sn-glycerol 3-phosphate [periplasm] | several | - | msbA [b0914] | -
Phosphatidylethanolamine transport via ABC system (n-C12:0, periplasm) | ATP C10H12N5O13P3 [cytosol] + H2O [cytosol] + Phosphatidylethanolamine (didodecanoyl, n-C12:0) [cytosol] -> ADP C10H12N5O10P2 [cytosol] + H+ [cytosol] + Phosphate [cytosol] + Phosphatidylethanolamine (didodecanoyl, n-C12:0) [periplasm] | several | - | msbA [b0914] | -
Phosphatidylethanolamine transport via ABC system (n-C14:0, periplasm) | ATP C10H12N5O13P3 [cytosol] + H2O [cytosol] + Phosphatidylethanolamine (ditetradecanoyl, n-C14:0) [cytosol] -> ADP C10H12N5O10P2 [cytosol] + H+ [cytosol] + Phosphate [cytosol] + Phosphatidylethanolamine (ditetradecanoyl, n-C14:0) [periplasm] | several | - | msbA [b0914] | -
Phosphatidylethanolamine transport via ABC system (n-C14:1, periplasm) | ATP C10H12N5O13P3 [cytosol] + H2O [cytosol] + Phosphatidylethanolamine (ditetradec-7-enoyl, n-C14:1) [cytosol] -> ADP C10H12N5O10P2 [cytosol] + H+ [cytosol] + Phosphate [cytosol] + Phosphatidylethanolamine (ditetradec-7-enoyl, n-C14:1) [periplasm] | several | - | msbA [b0914] | -
Phosphatidylglycerol transport via ABC system (n-C12:0, periplasm) | ATP C10H12N5O13P3 [cytosol] + H2O [cytosol] + Phosphatidylglycerol (didodecanoyl, n-C12:0) [cytosol] -> ADP C10H12N5O10P2 [cytosol] + H+ [cytosol] + Phosphate [cytosol] + Phosphatidylglycerol (didodecanoyl, n-C12:0) [periplasm] | several | - | msbA [b0914] | -
Phosphatidylglycerol transport via ABC system (n-C14:0, periplasm) | ATP C10H12N5O13P3 [cytosol] + H2O [cytosol] + Phosphatidylglycerol (ditetradecanoyl, n-C14:0) [cytosol] -> ADP C10H12N5O10P2 [cytosol] + H+ [cytosol] + Phosphate [cytosol] + Phosphatidylglycerol (ditetradecanoyl, n-C14:0) [periplasm] | several | - | msbA [b0914] | -
Phosphatidylglycerol transport via ABC system (n-C14:1, periplasm) | ATP C10H12N5O13P3 [cytosol] + H2O [cytosol] + Phosphatidylglycerol (ditetradec-7-enoyl, n-C14:1) [cytosol] -> ADP C10H12N5O10P2 [cytosol] + H+ [cytosol] + Phosphate [cytosol] + Phosphatidylglycerol (ditetradec-7-enoyl, n-C14:1) [periplasm] | several | - | msbA [b0914] | -
Phosphatidylglycerol transport via ABC system (n-C16:0, periplasm) | ATP C10H12N5O13P3 [cytosol] + H2O [cytosol] + Phosphatidylglycerol (dihexadecanoyl, n-C16:0) [cytosol] -> ADP C10H12N5O10P2 [cytosol] + H+ [cytosol] + Phosphate [cytosol] + Phosphatidylglycerol (dihexadecanoyl, n-C16:0) [periplasm] | several | - | msbA [b0914] | -
Phosphatidylglycerol transport via ABC system (n-C16:1, periplasm) | ATP C10H12N5O13P3 [cytosol] + H2O [cytosol] + Phosphatidylglycerol (dihexadec-9-enoyl, n-C16:1) [cytosol] -> ADP C10H12N5O10P2 [cytosol] + H+ [cytosol] + Phosphate [cytosol] + Phosphatidylglycerol (dihexadec-9-enoyl, n-C16:1) [periplasm] | several | - | msbA [b0914] | -
Phosphatidylethanolamine transport via ABC system (n-C16:0, periplasm) | ATP C10H12N5O13P3 [cytosol] + H2O [cytosol] + Phosphatidylethanolamine (dihexadecanoyl, n-C16:0) [cytosol] -> ADP C10H12N5O10P2 [cytosol] + H+ [cytosol] + Phosphate [cytosol] + Phosphatidylethanolamine (dihexadecanoyl, n-C16:0) [periplasm] | several | - | msbA [b0914] | -
Phosphatidylethanolamine transport via ABC system (n-C16:1, periplasm) | ATP C10H12N5O13P3 [cytosol] + H2O [cytosol] + Phosphatidylethanolamine (dihexadec-9enoyl, n-C16:1) [cytosol] -> ADP C10H12N5O10P2 [cytosol] + H+ [cytosol] + Phosphate [cytosol] + Phosphatidylethanolamine (dihexadec-9enoyl, n-C16:1) [periplasm] | several | - | msbA [b0914] | -
Phosphatidylglycerol transport via ABC system (n-C18:0, periplasm) | ATP C10H12N5O13P3 [cytosol] + H2O [cytosol] + Phosphatidylglycerol (dioctadecanoyl, n-C18:0) [cytosol] -> ADP C10H12N5O10P2 [cytosol] + H+ [cytosol] + Phosphate [cytosol] + Phosphatidylglycerol (dioctadecanoyl, n-C18:0) [periplasm] | several | - | msbA [b0914] | -
Phosphatidylglycerol transport via ABC system (n-C18:1, periplasm) | ATP C10H12N5O13P3 [cytosol] + H2O [cytosol] + Phosphatidylglycerol (dioctadec-11-enoyl, n-C18:1) [cytosol] -> ADP C10H12N5O10P2 [cytosol] + H+ [cytosol] + Phosphate [cytosol] + Phosphatidylglycerol (dioctadec-11-enoyl, n-C18:1) [periplasm] | several | - | msbA [b0914] | -
Phosphatidylethanolamine transport via ABC system (n-C18:0, periplasm) | ATP C10H12N5O13P3 [cytosol] + H2O [cytosol] + Phosphatidylethanolamine (dioctadecanoyl, n-C18:0) [cytosol] -> ADP C10H12N5O10P2 [cytosol] + H+ [cytosol] + Phosphate [cytosol] + Phosphatidylethanolamine (dioctadecanoyl, n-C18:0) [periplasm] | several | - | msbA [b0914] | -
Phosphatidylethanolamine transport via ABC system (n-C18:1, periplasm) | ATP C10H12N5O13P3 [cytosol] + H2O [cytosol] + Phosphatidylethanolamine (dioctadec-11-enoyl, n-C18:1) [cytosol] -> ADP C10H12N5O10P2 [cytosol] + H+ [cytosol] + Phosphate [cytosol] + Phosphatidylethanolamine (dioctadec-11-enoyl, n-C18:1) [periplasm] | several | - | msbA [b0914] | -
Phosphatidylglycerophosphate transport via ABC system (n-C12:0, periplasm) | ATP C10H12N5O13P3 [cytosol] + H2O [cytosol] + Phosphatidylglycerophosphate (didodecanoyl, n-C12:0) [cytosol] -> ADP C10H12N5O10P2 [cytosol] + H+ [cytosol] + Phosphate [cytosol] + Phosphatidylglycerophosphate (didodecanoyl, n-C12:0) [periplasm] | several | - | msbA [b0914] | -
Phosphatidylglycerophosphate transport via ABC system (n-C14:0, periplasm) | ATP C10H12N5O13P3 [cytosol] + H2O [cytosol] + Phosphatidylglycerophosphate (ditetradecanoyl, n-C14:0) [cytosol] -> ADP C10H12N5O10P2 [cytosol] + H+ [cytosol] + Phosphate [cytosol] + Phosphatidylglycerophosphate (ditetradecanoyl, n-C14:0) [periplasm] | several | - | msbA [b0914] | -
Phosphatidylglycerophosphate transport via ABC system (n-C14:1, periplasm) | ATP C10H12N5O13P3 [cytosol] + H2O [cytosol] + Phosphatidylglycerophosphate (ditetradec-7-enoyl, n-C14:1) [cytosol] -> ADP C10H12N5O10P2 [cytosol] + H+ [cytosol] + Phosphate [cytosol] + Phosphatidylglycerophosphate (ditetradec-7-enoyl, n-C14:1) [periplasm] | several | - | msbA [b0914] | -
Phosphatidylglycerophosphate transport via ABC system (n-C16:0, periplasm) | ATP C10H12N5O13P3 [cytosol] + H2O [cytosol] + Phosphatidylglycerophosphate (dihexadecanoyl, n-C16:0) [cytosol] -> ADP C10H12N5O10P2 [cytosol] + H+ [cytosol] + Phosphate [cytosol] + Phosphatidylglycerophosphate (dihexadecanoyl, n-C16:0) [periplasm] | several | - | msbA [b0914] | -
Phosphatidylglycerophosphate transport via ABC system (n-C16:1, periplasm) | ATP C10H12N5O13P3 [cytosol] + H2O [cytosol] + Phosphatidylglycerophosphate (dihexadec-9-enoyl, n-C16:1) [cytosol] -> ADP C10H12N5O10P2 [cytosol] + H+ [cytosol] + Phosphate [cytosol] + Phosphatidylglycerophosphate (dihexadec-9-enoyl, n-C16:1) [periplasm] | several | - | msbA [b0914] | -
Phosphatidylglycerophosphate transport via ABC system (n-C18:0, periplasm) | ATP C10H12N5O13P3 [cytosol] + H2O [cytosol] + Phosphatidylglycerophosphate (dioctadecanoyl, n-C18:0) [cytosol] -> ADP C10H12N5O10P2 [cytosol] + H+ [cytosol] + Phosphate [cytosol] + Phosphatidylglycerophosphate (dioctadecanoyl, n-C18:0) [periplasm] | several | - | msbA [b0914] | -
Phosphatidylglycerophosphate transport via ABC system (n-C18:1, periplasm) | ATP C10H12N5O13P3 [cytosol] + H2O [cytosol] + Phosphatidylglycerophosphate (dioctadec-11-enoyl, n-C18:1) [cytosol] -> ADP C10H12N5O10P2 [cytosol] + H+ [cytosol] + Phosphate [cytosol] + Phosphatidylglycerophosphate (dioctadec-11-enoyl, n-C18:1) [periplasm] | several | - | msbA [b0914] | -
L-lysine transport in via proton symport (periplasm) | H+ [periplasm] + L-Lysine [periplasm] -> L-Lysine [cytosol] + H+ [cytosol] | several | - | lysP [b2156] | -
Na+/Propionate symporter (periplasm) | Sodium [periplasm] + Propionate (n-C3:0) [periplasm] -> Sodium [cytosol] + Propionate (n-C3:0) [cytosol] | several | - | putP [b1015] | -
3-phenylpropionate transport via proton symport, reversible (periplasm) | H+ [periplasm] + Phenylpropanoate [periplasm] <-> H+ [cytosol] + Phenylpropanoate [cytosol] | several | - | hcaT [b2536] | -
L-Prolinylglycine (Pro-Gly) transport via ABC system (periplasm) | ATP C10H12N5O13P3 [cytosol] + H2O [cytosol] + L-Prolinylglycine [periplasm] -> ADP C10H12N5O10P2 [cytosol] + H+ [cytosol] + Phosphate [cytosol] + L-Prolinylglycine [cytosol] | several | - | dppF [b3540] and dppD [b3541] and dppC [b3542] and dppB [b3543] and dppA [b3544] | -
Na+/Proline-L symporter (periplasm) | Sodium [periplasm] + L-Proline [periplasm] -> Sodium [cytosol] + L-Proline [cytosol] | several | - | putP [b1015] | -
Psicoselysine transport via proton symport (periplasm) | H+ [periplasm] + Psicoselysine [periplasm] -> H+ [cytosol] + Psicoselysine [cytosol] | several | - | frlA [b3370] | -
D-sorbitol transport via PEP:Pyr PTS (periplasm) | Phosphoenolpyruvate [cytosol] + D-Sorbitol [periplasm] -> Pyruvate [cytosol] + D-Sorbitol 6-phosphate [cytosol] | several | - | ptsH [b2415] and ptsI [b2416] and srlA [b2702] and srlE [b2703] and srlB [b2704] | -
L-serine reversible transport via proton symport (periplasm) | H+ [periplasm] + L-Serine [periplasm] <-> H+ [cytosol] + L-Serine [cytosol] | several | - | sdaC [b2796] or tdcC [b3116] | -
L-serine via sodium symport (periplasm) | Sodium [periplasm] + L-Serine [periplasm] -> Sodium [cytosol] + L-Serine [cytosol] | several | - | sstT [b3089] | -
Putrescine transport via ABC system (periplasm) | ATP C10H12N5O13P3 [cytosol] + H2O [cytosol] + Putrescine [periplasm] -> ADP C10H12N5O10P2 [cytosol] + H+ [cytosol] + Phosphate [cytosol] + Putrescine [cytosol] | several | 3.6.3.31 | (potF [b0854] and potG [b0855] and potH [b0856] and potI [b0857]) or (potD [b1123] and potC [b1124] and potB [b1125] and potA [b1126]) or (ydcS [b1440] and ydcT [b1441] and ydcU [b1442] and ydcV [b1443]) | -
Putrescine transport in via proton symport | H+ [periplasm] + Putrescine [periplasm] -> H+ [cytosol] + Putrescine [cytosol] | several | - | potE [b0692] or puuP [b1296] | -
Spermidine transport via ABC system (periplasm) | ATP C10H12N5O13P3 [cytosol] + H2O [cytosol] + Spermidine [periplasm] -> ADP C10H12N5O10P2 [cytosol] + H+ [cytosol] + Phosphate [cytosol] + Spermidine [cytosol] | several | 3.6.3.31 | (potD [b1123] and potC [b1124] and potB [b1125] and potA [b1126]) or (ydcS [b1440] and ydcT [b1441] and ydcU [b1442] and ydcV [b1443]) | -
L-threonine reversible transport via proton symport (periplasm) | H+ [periplasm] + L-Threonine [periplasm] <-> H+ [cytosol] + L-Threonine [cytosol] | several | - | tdcC [b3116] | -
L-threonine  via sodium symport (periplasm) | Sodium [periplasm] + L-Threonine [periplasm] -> Sodium [cytosol] + L-Threonine [cytosol] | several | - | sstT [b3089] | -
D-tartrate transport via proton symport (3 H) (periplasm) | 3 H+ [periplasm] + D-tartrate [periplasm] -> 3 H+ [cytosol] + D-tartrate [cytosol] | several | - | dcuB [b4123] | -
Taurine transport via ABC system (periplasm) | ATP C10H12N5O13P3 [cytosol] + H2O [cytosol] + Taurine C2H7NO3S [periplasm] -> ADP C10H12N5O10P2 [cytosol] + H+ [cytosol] + Phosphate [cytosol] + Taurine C2H7NO3S [cytosol] | several | 3.6.3.36 | tauA [b0365] and tauB [b0366] and tauC [b0367] | -
Thymidine transport in via proton symport (periplasm) | H+ [periplasm] + Thymidine C10H14N2O5 [periplasm] -> H+ [cytosol] + Thymidine C10H14N2O5 [cytosol] | several | - | nupC [b2393] or nupG [b2964] | -
Thymidine transport in via proton symport (periplasm) | H+ [periplasm] + Thymidine C10H14N2O5 [periplasm] <-> H+ [cytosol] + Thymidine C10H14N2O5 [cytosol] | several | - | xapB [b2406] | -
L-tryptophan reversible transport via proton symport (periplasm) | H+ [periplasm] + L-Tryptophan [periplasm] <-> H+ [cytosol] + L-Tryptophan [cytosol] | several | - | aroP [b0112] or yddG [b1473] or mtr [b3161] or tnaB [b3709] | -
Uridine transport in via proton symport (periplasm) | H+ [periplasm] + Uridine [periplasm] -> H+ [cytosol] + Uridine [cytosol] | several | - | nupC [b2393] or nupG [b2964] | -
Uridine transport in via proton symport (periplasm) | H+ [periplasm] + Uridine [periplasm] <-> H+ [cytosol] + Uridine [cytosol] | several | - | xapB [b2406] | -
Xanthine transport in via proton symport (periplasm) | H+ [periplasm] + Xanthine [periplasm] -> H+ [cytosol] + Xanthine [cytosol] | several | - | xanQ [b2882] or xanP [b3654] | -
Xanthosine transport via proton symport (periplasm) | H+ [periplasm] + Xanthosine [periplasm] <-> H+ [cytosol] + Xanthosine [cytosol] | several | - | xapB [b2406] | -
D-ribose transport via ABC system (periplasm) | ATP C10H12N5O13P3 [cytosol] + H2O [cytosol] + D-Ribose [periplasm] -> ADP C10H12N5O10P2 [cytosol] + H+ [cytosol] + Phosphate [cytosol] + D-Ribose [cytosol] | several | 3.6.3.17 | (alsC [b4086] and alsA [b4087] and alsB [b4088]) or (rbsD [b3748] and rbsA [b3749] and rbsC [b3750] and rbsB [b3751]) or (ytfQ [b4227] and ytfT [b4230] and yjfF [b4231] and ytfR [b4485]) | -
L-xylulose transport in via proton symport (periplasm) | H+ [periplasm] + L-Xylulose [periplasm] -> H+ [cytosol] + L-Xylulose [cytosol] | several | - | yiaM [b3577] and yiaN [b3578] and yiaO [b3579] | -
D-xylose transport via ABC system (periplasm) | ATP C10H12N5O13P3 [cytosol] + H2O [cytosol] + D-Xylose [periplasm] -> ADP C10H12N5O10P2 [cytosol] + H+ [cytosol] + Phosphate [cytosol] + D-Xylose [cytosol] | several | - | xylF [b3566] and xylG [b3567] and xylH [b3568] | -
D-xylose transport in via proton symport (periplasm) | H+ [periplasm] + D-Xylose [periplasm] -> H+ [cytosol] + D-Xylose [cytosol] | several | - | xylE [b4031] | -
L-rhamnose transport via proton symport (periplasm) | H+ [periplasm] + L-Rhamnose [periplasm] -> H+ [cytosol] + L-Rhamnose [cytosol] | several | - | rhaT [b3907] | -
Urea transport via facilitate diffusion (periplasm) | Urea CH4N2O [periplasm] <-> Urea CH4N2O [cytosol] | several | - | glpF [b3927] | -
Citrate transport via succinate antiport (periplasm) | Succinate [cytosol] + Citrate [periplasm] -> Citrate [cytosol] + Succinate [periplasm] | several | - | citT [b0612] | -
Succinate transport via proton symport (2 H) (periplasm) | 2 H+ [periplasm] + Succinate [periplasm] -> 2 H+ [cytosol] + Succinate [cytosol] | several | - | dctA [b3528] | -
Succinate:aspartate antiporter (periplasm) | Succinate [cytosol] + L-Aspartate [periplasm] -> L-Aspartate [cytosol] + Succinate [periplasm] | several | - | dcuC [b0621] or dcuB [b4123] or dcuA [b4138] | - Closed in the default model.
Succintate transport via proton symport (3 H) (periplasm) | 3 H+ [periplasm] + Succinate [periplasm] -> 3 H+ [cytosol] + Succinate [cytosol] | several | - | dcuB [b4123] or dcuA [b4138] | -
Succinate transport out via proton antiport (periplasm) | Succinate [cytosol] + H+ [periplasm] -> H+ [cytosol] + Succinate [periplasm] | several | - | - | -
Tartrate/succinate antiporter (periplasm) | Succinate [cytosol] + L-tartrate [periplasm] <-> L-tartrate [cytosol] + Succinate [periplasm] | several | - | ttdT [b3063] | -
Succinate:fumarate antiporter (periplasm) | Succinate [cytosol] + Fumarate [periplasm] -> Fumarate [cytosol] + Succinate [periplasm] | several | - | dcuC [b0621] or dcuB [b4123] or dcuA [b4138] | - Closed in the default model.
Succinate:malate antiporter (periplasm) | Succinate [cytosol] + L-Malate [periplasm] -> L-Malate [cytosol] + Succinate [periplasm] | several | - | dcuC [b0621] or dcuB [b4123] or dcuA [b4138] | - Closed in the default model.
Succinate:D-tartrate antiporter (periplasm) | Succinate [cytosol] + D-tartrate [periplasm] -> D-tartrate [cytosol] + Succinate [periplasm] | several | - | dcuB [b4123] | - Closed in the default model.
Formate transport via proton symport (uptake only, periplasm) | H+ [periplasm] + Formate [periplasm] -> Formate [cytosol] + H+ [cytosol] | several | - | focA [b0904] or focB [b2492] | -
Formate transport via diffusion (cytoplasm to periplasm) | Formate [cytosol] -> Formate [periplasm] | several | - | focA [b0904] or focB [b2492] | -

Subsystem: Transport, Inner Membrane